One subsystem of KBase model GCF_001274875.1, a genome-scale metabolic model of Spiroplasma kunkelii CR2-3x: 4 reactions.
The model file names no subsystems; reactions are grouped by the subsystem or pathway that their identifiers have in BiGG, VMH, KEGG or MetaCyc, so a group may be only a fragment of its pathway.

- Pyruvate + H+ + 2-Oxobutyrate -> CO2 + 2-Aceto-2-hydroxybutanoate in the cytosol. pyruvate:2-oxobutanoate acetaldehydetransferase (decarboxylating) (EC 2.2.1.6), no gene assigned.
- 2,3-Dihydroxy-3-methylvalerate -> H2O + 3MOP in the cytosol. (R)-2,3-Dihydroxy-3-methylpentanoate hydro-lyase (EC 4.2.1.9), no gene assigned.
- NADH + NH3 + H+ + 3MOP -> H2O + NAD + L-Isoleucine in the cytosol. L-Isoleucine:NAD+ oxidoreductase(deaminating) (EC 1.4.1.9), no gene assigned.
- H2O + Acetyl-CoA + 3-Methyl-2-oxobutanoate -> CoA + H+ + 2-Isopropylmalate in the cytosol. acetyl-CoA:3-methyl-2-oxobutanoate C-acetyltransferase (thioester-hydrolysing, carboxymethyl-forming) (EC 2.3.3.13, 4.1.3.12), no gene assigned.

Subsystem: Valine, leucine and isoleucine biosynthesis